2104.332 (emmamglass/ProbioticsAndWomensHealth): Pentose phosphate pathway
Organism: Mycoplasmoides pneumoniae
6 reactions and 5 genes.
The model file names no subsystems; reactions are grouped by the subsystem or pathway that their identifiers have in BiGG, VMH, KEGG or MetaCyc, so a group may be only a fragment of its pathway.
The model names genes by KEGG entries, such as mpj:MPNE_0082. These are probably homologs, not this organism's own genes.

1. 5-phosphoribose pyrophosphorylase (rxn38273_c), EC 2.7.6.1
   ribose-5-phosphate + ATP <-> AMP + H+ + PRPP  (cytosol)
   Genes: mpj:MPNE_0082

2. 5-phosphoribose isomerase (rxn38284_c), EC 5.3.1.6
   ribose-5-phosphate <-> D-Ribulose5-phosphate  (cytosol)
   Genes: mpn:MPN595

3. Erythrose-4-Phosphate Epimerase (rxn28146_c), EC 5.1.3.1
   D-Ribulose5-phosphate <-> D-Xylulose5-phosphate  (cytosol)
   Genes: mpj:MPNE_0283

4. Transketolase (rxn34273_c), EC 2.2.1.1
   alpha-D-Ribose 5-phosphate + D-Xylulose5-phosphate <-> Sedoheptulose7-phosphate + Glyceraldehyde3-phosphate  (cytosol)
   Genes: mpm:MPNA0820

5. D-Fructose 6-phosphate:D-glyceraldehyde-3-phosphate glycolaldehyde transferase (rxn27536_c), EC 2.2.1.1
   D-Xylulose5-phosphate + D-Erythrose4-phosphate <-> Glyceraldehyde3-phosphate + 6-O-phosphonato-beta-D-fructofuranose  (cytosol)
   Genes: mpm:MPNA0820

6. 2-Deoxy-D-Ribose-5-Phosphate Acetaldehyde-Lyase (D-Glyceraldehyde-3-Phosphate-Forming) (rxn00784_c), EC 4.1.2.4
   deoxyribose-5-phosphate <-> Acetaldehyde + Glyceraldehyde3-phosphate  (cytosol)
   Genes: mpn:MPN063

Genes: mpj:MPNE_0283, mpj:MPNE_0082, mpm:MPNA0820, mpn:MPN595, mpn:MPN063